SRR9275431.asm1 (Gibbons-Lab/2021_microbiome_course_data): Polyprenyl Metabolism
Organism: an organism or community that the file does not name
8 reactions and 4 genes.
The model file names no subsystems; reactions are grouped by the subsystem or pathway that their identifiers have in BiGG, VMH, KEGG or MetaCyc, so a group may be only a fragment of its pathway.

- 2-C-methyl-D-erythritol 2,4-cyclodiphosphate + 2 Reduced ferredoxin -> 2 Oxidized ferredoxin + H2O + Hmbpp c in the cytosol. HMEDS, encoded by k141_71_74.
- 2 H+ + Hmbpp c + NADH -> H2O + Isopentenyl diphosphate + NAD+ in the cytosol. HMEDR, encoded by k141_94_78.
- Farnesyl diphosphate + 7 Isopentenyl diphosphate -> (E,E,E,E,E,E,E,Z,Z) Decaprenyl diphosphate + 7 Diphosphate in the cytosol. DCPDPS, no gene assigned.
- (E,E,E,E,E,E,E,Z,Z) Decaprenyl diphosphate + Isopentenyl diphosphate + H+ -> Diphosphate + Undecaprenyl diphosphate in the cytosol. UDPDPS2, encoded by k141_70_76.
- Farnesyl diphosphate + 7 Isopentenyl diphosphate -> All trans Decaprenyl diphosphate + 7 Diphosphate in the cytosol. Decaprenyl synthase (EC 2.5.1.91), encoded by k141_105_61 or k141_70_76.
- All trans Decaprenyl diphosphate + Isopentenyl diphosphate + H+ -> Diphosphate + Undecaprenyl diphosphate in the cytosol. Undecaprenyl-diphosphate synthase, encoded by k141_70_76.
- Geranylgeranyl diphosphate + 7 Isopentenyl diphosphate + H+ -> 7 Diphosphate + Undecaprenyl diphosphate in the cytosol. IPDPUDCT, encoded by k141_70_76.
- 2-C-methyl-D-erythritol 2,4-cyclodiphosphate + H+ -> 1-hydroxy-2-methyl-2-(E)-butenyl 4-diphosphate + H2O in the cytosol. 2C-methyl-D-erythritol 2,4 cyclodiphosphate dehydratase, encoded by k141_71_74.

Genes: k141_105_61, k141_70_76, k141_94_78, k141_71_74